S42_minglc_871_04-11-2021 (andreas-wagner-uzh/community-assembly-2022): Transport (part 1 of 3)
Organism: an organism or community that the file does not name
775 reactions.
The model file names no subsystems; reactions are grouped by the subsystem or pathway that their identifiers have in BiGG, VMH, KEGG or MetaCyc, so a group may be only a fragment of its pathway.

1. ijo1366_T_ECOLI_1392_14GLUCANtexi
   14glucan [extracellular space] => 14glucan [periplasm]

2. ijo1366_T_ECOLI_1393_14GLUCANabcpp
   14glucan [periplasm] + H2O [cytosol] + ATP [cytosol] => 14glucan [cytosol] + ADP [cytosol] + Phosphate [cytosol] + H+ [cytosol]

3. ijo1366_T_ECOLI_2034_SULFACtex
   sulfac [extracellular space] <=> sulfac [periplasm]

4. ijo1366_T_ECOLI_1633_SULFACabcpp
   H2O [cytosol] + ATP [cytosol] + sulfac [periplasm] => ADP [cytosol] + Phosphate [cytosol] + H+ [cytosol] + Sulfoacetate [cytosol]

5. ECOLI_1464_ACOLIPAtex_nottransport
   acolipa [periplasm] => acolipa [extracellular space]

6. ijo1366_T_ECOLI_1935_MALDtex
   D-Malate [extracellular space] <=> D-Malate [periplasm]

7. ijo1366_T_ECOLI_1367_MALDt2_2pp
   2 H+ [periplasm] + D-Malate [periplasm] => 2 H+ [cytosol] + mal-D [cytosol]

8. ijo1366_T_ECOLI_1818_GLYCAtex
   Glycerate [extracellular space] <=> Glycerate [periplasm]

9. ijo1366_T_ECOLI_1819_GLYCAt2rpp
   H+ [periplasm] + Glycerate [periplasm] <=> H+ [cytosol] + glyc-R [cytosol]

10. ijo1366_T_ECOLI_1544_CTBTabcpp
   H2O [cytosol] + ATP [cytosol] + 4-(Trimethylammonio)but-2-enoate [periplasm] => ADP [cytosol] + Phosphate [cytosol] + H+ [cytosol] + 4-(Trimethylammonio)but-2-enoate [cytosol]

11. ijo1366_T_ECOLI_1677_CTBTt2rpp
   H+ [periplasm] + 4-(Trimethylammonio)but-2-enoate [periplasm] <=> H+ [cytosol] + 4-(Trimethylammonio)but-2-enoate [cytosol]

12. ijo1366_T_ECOLI_1603_PA181abcpp
   H2O [cytosol] + ATP [cytosol] + 1,2-dioctadec-11-enoyl-sn-glycerol 3-phosphate [cytosol] => ADP [cytosol] + Phosphate [cytosol] + H+ [cytosol] + pa181 [periplasm]

13. ijo1366_T_ECOLI_1693_DAMPtex
   dAMP [extracellular space] <=> dAMP [periplasm]

14. ijo1366_T_ECOLI_1997_ORNtex
   2,5-Diaminopentanoate [extracellular space] <=> 2,5-Diaminopentanoate [periplasm]

15. ijo1366_T_ECOLI_1596_ORNabcpp
   H2O [cytosol] + ATP [cytosol] + 2,5-Diaminopentanoate [periplasm] => ADP [cytosol] + Phosphate [cytosol] + H+ [cytosol] + orn [cytosol]

16. ijo1366_T_ECOLI_1996_PTRCORNt7pp
   ptrc [periplasm] + orn [cytosol] <=> Putrescine [cytosol] + 2,5-Diaminopentanoate [periplasm]

17. ijo1366_T_ECOLI_1510_ARGORNt7pp
   arg-L [periplasm] + orn [cytosol] <=> L-Arginine [cytosol] + 2,5-Diaminopentanoate [periplasm]

18. ijo1366_T_ECOLI_1507_ARGt3pp
   L-Arginine [cytosol] + H+ [periplasm] => arg-L [periplasm] + H+ [cytosol]

19. ijo1366_T_ECOLI_1508_ARGtex
   arg-L [extracellular space] <=> arg-L [periplasm]

20. ijo1366_T_ECOLI_1509_ARGabcpp
   H2O [cytosol] + ATP [cytosol] + arg-L [periplasm] => ADP [cytosol] + Phosphate [cytosol] + L-Arginine [cytosol] + H+ [cytosol]

21. ijo1366_T_ECOLI_1476_ARGAGMt7pp
   arg-L [periplasm] + agm [cytosol] <=> L-Arginine [cytosol] + agm [periplasm]

22. ijo1366_T_ECOLI_1477_AGMtex
   agm [extracellular space] <=> agm [periplasm]

23. ijo1366_T_ECOLI_1763_FUMtex
   Fumarate [extracellular space] <=> Fumarate [periplasm]

24. ijo1366_T_ECOLI_1764_FUMt2_2pp
   2 H+ [periplasm] + Fumarate [periplasm] => 2 H+ [cytosol] + fum [cytosol]

25. T_ECOLI_1766_SUCFUMtpp
   Succinate [cytosol] + Fumarate [periplasm] <=> succ [periplasm] + fum [cytosol]

26. ijo1366_T_ECOLI_2032_SUCCtex
   Succinate [extracellular space] <=> succ [periplasm]

27. ijo1366_T_ECOLI_1373_SUCCt2_2pp
   succ [periplasm] + 2 H+ [periplasm] => Succinate [cytosol] + 2 H+ [cytosol]

28. ijo1366_T_ECOLI_2031_TARTRt7pp
   Succinate [cytosol] + tartr-L [periplasm] <=> succ [periplasm] + tartr-L [cytosol]

29. ijo1366_T_ECOLI_1377_SUCCt2_3pp
   succ [periplasm] + 3 H+ [periplasm] => Succinate [cytosol] + 3 H+ [cytosol]

30. ijo1366_T_ECOLI_1879_SUCCt3pp
   Succinate [cytosol] + H+ [periplasm] => succ [periplasm] + H+ [cytosol]

31. ijo1366_T_ECOLI_1658_CITt7pp
   Succinate [cytosol] + cit [periplasm] => succ [periplasm] + Citrate [cytosol]

32. Citrate transport out via proton antiport (periplasm)
   H+ [periplasm] + Citrate [cytosol] => H+ [cytosol] + cit [periplasm]

33. ijo1366_T_ECOLI_1657_CITtex
   cit [extracellular space] <=> cit [periplasm]

34. ijo1366_T_ECOLI_1765_FUMt2_3pp
   3 H+ [periplasm] + Fumarate [periplasm] => 3 H+ [cytosol] + fum [cytosol]

35. ijo1366_T_ECOLI_1940_MALTPTtexi
   maltpt [extracellular space] => maltpt [periplasm]

36. ijo1366_T_ECOLI_1584_MALTPTabcpp
   H2O [cytosol] + ATP [cytosol] + maltpt [periplasm] => ADP [cytosol] + Phosphate [cytosol] + H+ [cytosol] + Maltopentaose [cytosol]

37. ijo1366_T_ECOLI_1410_2AGPE181tipp
   2agpe181 [periplasm] => 2-Acyl-sn-glycero-3-phosphoethanolamine (n-C18:1) [cytosol]

38. ijo1366_T_ECOLI_1426_2AGPA160tipp
   2hdecg3p [periplasm] => 2-hexadecanoyl-sn-glycerol 3-phosphate [cytosol]

39. ijo1366_T_ECOLI_2022_SBTtex
   Sorbitol [extracellular space] <=> Sorbitol [periplasm]

40. ijo1366_T_ECOLI_2001_SBTptspp
   Phosphoenolpyruvate [cytosol] + Sorbitol [periplasm] => Pyruvate [cytosol] + sbt6p [cytosol]

41. ijo1366_T_ECOLI_1874_PYRt2rpp
   pyr [periplasm] + H+ [periplasm] <=> Pyruvate [cytosol] + H+ [cytosol]

42. ijo1366_T_ECOLI_2009_PPALtpp
   Propanal [cytosol] <=> Propanal [periplasm]

43. ijo1366_T_ECOLI_2010_PPALtex
   ppal [extracellular space] <=> Propanal [periplasm]

44. ijo1366_T_ECOLI_2014_PROGLYtex
   progly [extracellular space] <=> progly [periplasm]

45. ijo1366_T_ECOLI_1628_PROGLYabcpp
   H2O [cytosol] + ATP [cytosol] + progly [periplasm] => ADP [cytosol] + Phosphate [cytosol] + H+ [cytosol] + L-Prolinylglycine [cytosol]

46. ijo1366_T_ECOLI_1737_FE3DCITtonex
   H+ [periplasm] + fe3dcit [extracellular space] => H+ [cytosol] + fe3dcit [periplasm]

47. ijo1366_T_ECOLI_1553_FE3DCITabcpp
   H2O [cytosol] + ATP [cytosol] + fe3dcit [periplasm] => ADP [cytosol] + Phosphate [cytosol] + H+ [cytosol] + 2 Citrate [cytosol] + fe3 [cytosol]

48. ijo1366_T_ECOLI_2064_UREAtex
   urea [extracellular space] <=> urea [periplasm]

49. ijo1366_T_ECOLI_2065_UREAtpp
   urea [periplasm] <=> urea [cytosol]

50. ijo1366_T_ECOLI_1998_OROTtex
   orot [extracellular space] <=> orot [periplasm]

51. ijo1366_T_ECOLI_1372_OROTt2_2pp
   2 H+ [periplasm] + orot [periplasm] => 2 H+ [cytosol] + orot [cytosol]

52. ijo1366_T_ECOLI_1460_ACMUMtex
   acmum [extracellular space] => acmum [periplasm]

53. ijo1366_T_ECOLI_1461_ACMUMptspp
   Phosphoenolpyruvate [cytosol] + acmum [periplasm] => Pyruvate [cytosol] + N-acetylmuramate 6-phosphate [cytosol]

54. ijo1366_T_ECOLI_1929_LCTStex
   lcts [extracellular space] <=> LACT [periplasm]

55. ijo1366_T_ECOLI_1853_LCTStpp
   H+ [periplasm] + LACT [periplasm] <=> H+ [cytosol] + LACT [cytosol]

56. ijo1366_T_ECOLI_1852_LCTSt3ipp
   H+ [periplasm] + LACT [cytosol] => H+ [cytosol] + LACT [periplasm]

57. ijo1366_T_ECOLI_1903_H2St1pp
   H2S [cytosol] => h2s [periplasm]

58. ijo1366_T_ECOLI_1904_H2Stex
   h2s [extracellular space] <=> h2s [periplasm]

59. ijo1366_T_ECOLI_1957_MMETtex
   mmet [extracellular space] <=> mmet [periplasm]

60. ijo1366_T_ECOLI_1860_MMETt2pp
   H+ [periplasm] + mmet [periplasm] => H+ [cytosol] + mmet [cytosol]

61. ijo1366_T_ECOLI_1947_MANGLYCtex
   manglyc [extracellular space] <=> manglyc [periplasm]

62. ijo1366_T_ECOLI_1948_MANGLYCptspp
   Phosphoenolpyruvate [cytosol] + manglyc [periplasm] => Pyruvate [cytosol] + 2(alpha-D-Mannosyl-6-phosphate)-D-glycerate [cytosol]

63. ijo1366_T_ECOLI_1761_FUCtex
   fuc-L [extracellular space] <=> fuc-L [periplasm]

64. ijo1366_T_ECOLI_1762_FUCtpp
   H+ [periplasm] + fuc-L [periplasm] <=> H+ [cytosol] + fuc-L [cytosol]

65. ijo1366_T_ECOLI_1800_GLCNtex
   glcn [extracellular space] <=> glcn [periplasm]

66. ijo1366_T_ECOLI_1801_GLCNt2rpp
   H+ [periplasm] + glcn [periplasm] <=> H+ [cytosol] + glcn [cytosol]

67. ijo1366_T_ECOLI_2033_SUCRtex
   sucr [extracellular space] <=> sucr [periplasm]

68. ijo1366_T_ECOLI_2002_SUCptspp
   Phosphoenolpyruvate [cytosol] + sucr [periplasm] => Pyruvate [cytosol] + suc6p [cytosol]

69. ijo1366_T_ECOLI_1543_CRNabcpp
   H2O [cytosol] + ATP [cytosol] + crn [periplasm] => ADP [cytosol] + Phosphate [cytosol] + H+ [cytosol] + crn [cytosol]

70. ijo1366_T_ECOLI_1674_CRNt2rpp
   H+ [periplasm] + crn [periplasm] <=> H+ [cytosol] + crn [cytosol]

71. ijo1366_T_ECOLI_2007_PNTOtex
   pnto-R [extracellular space] <=> pnto-R [periplasm]

72. ijo1366_T_ECOLI_1969_PNTOt4pp
   pnto-R [periplasm] + na1 [periplasm] => pnto-R [cytosol] + na1 [cytosol]

73. ijo1366_T_ECOLI_1864_NAt3pp
   H+ [periplasm] + na1 [cytosol] => H+ [cytosol] + na1 [periplasm]

74. ijo1366_T_ECOLI_1813_GLYt4pp
   gly [periplasm] + na1 [periplasm] => Glycine [cytosol] + na1 [cytosol]

75. ijo1366_GLYt2pp_copy2
   gly [periplasm] + H+ [periplasm] <=> Glycine [cytosol] + H+ [cytosol]

76. ijo1366_T_ECOLI_1369_NAt3_2pp
   2 H+ [periplasm] + na1 [cytosol] => 2 H+ [cytosol] + na1 [periplasm]

77. ijo1366_T_ECOLI_1810_GLUt4pp
   glu-L [periplasm] + na1 [periplasm] => L-Glutamate [cytosol] + na1 [cytosol]

78. ijo1366_T_ECOLI_1809_GLUt2rpp
   glu-L [periplasm] + H+ [periplasm] <=> L-Glutamate [cytosol] + H+ [cytosol]

79. ijo1366_T_ECOLI_1440_GLUABUTt7pp
   glu-L [periplasm] + 4abut [cytosol] <=> L-Glutamate [cytosol] + 4abut [periplasm]

80. ijo1366_T_ECOLI_1442_ABUTt2pp
   H+ [periplasm] + 4abut [periplasm] => H+ [cytosol] + 4abut [cytosol]

81. ijo1366_T_ECOLI_1441_ABUTtex
   4abut [extracellular space] <=> 4abut [periplasm]

82. ijo1366_T_ECOLI_1375_NAt3_1p5pp
   3 H+ [periplasm] + 2 na1 [cytosol] => 3 H+ [cytosol] + 2 na1 [periplasm]

83. ijo1366_T_ECOLI_1972_SERt4pp
   ser-L [periplasm] + na1 [periplasm] => L-Serine [cytosol] + na1 [cytosol]

84. ijo1366_T_ECOLI_1877_SERt2rpp
   ser-L [periplasm] + H+ [periplasm] <=> L-Serine [cytosol] + H+ [cytosol]

85. ijo1366_T_ECOLI_1647_CAt6pp
   Ca2+ [cytosol] + na1 [periplasm] <=> ca2 [periplasm] + na1 [cytosol]

86. ijo1366_T_ECOLI_1648_CA2tex
   ca2 [extracellular space] <=> ca2 [periplasm]

87. ijo1366_T_ECOLI_1448_ACt4pp
   ac [periplasm] + na1 [periplasm] => Acetate [cytosol] + na1 [cytosol]

88. ijo1366_T_ECOLI_1447_ACt2rpp
   ac [periplasm] + H+ [periplasm] <=> Acetate [cytosol] + H+ [cytosol]

89. ijo1366_T_ECOLI_1827_GLYCLTt4pp
   glyclt [periplasm] + na1 [periplasm] => glyclt [cytosol] + na1 [cytosol]

90. ijo1366_T_ECOLI_1826_GLYCLTt2rpp
   H+ [periplasm] + glyclt [periplasm] <=> H+ [cytosol] + glyclt [cytosol]

91. ijo1366_T_ECOLI_1971_PROt4pp
   pro-L [periplasm] + na1 [periplasm] => L-Proline [cytosol] + na1 [cytosol]

92. ijo1366_T_ECOLI_1871_PROt2rpp
   H+ [periplasm] + pro-L [periplasm] <=> H+ [cytosol] + L-Proline [cytosol]

93. ijo1366_T_ECOLI_1970_PPAt4pp
   ppa [periplasm] + na1 [periplasm] => ppa [cytosol] + na1 [cytosol]

94. ijo1366_T_ECOLI_1973_THRt4pp
   thr-L [periplasm] + na1 [periplasm] => L-Threonine [cytosol] + na1 [cytosol]

95. ijo1366_T_ECOLI_1880_THRt2pp
   H+ [periplasm] + L-Threonine [cytosol] => H+ [cytosol] + thr-L [periplasm]

96. ijo1366_T_ECOLI_1636_THRabcpp
   H2O [cytosol] + ATP [cytosol] + thr-L [periplasm] => ADP [cytosol] + Phosphate [cytosol] + H+ [cytosol] + L-Threonine [cytosol]

97. ijo1366_T_ECOLI_1881_THRt2rpp
   H+ [periplasm] + thr-L [periplasm] <=> H+ [cytosol] + L-Threonine [cytosol]

98. ijo1366_T_ECOLI_2039_THRtex
   thr-L [extracellular space] <=> thr-L [periplasm]

99. ijo1366_T_ECOLI_1918_INOSTt4pp
   inost [periplasm] + na1 [periplasm] => inost [cytosol] + na1 [cytosol]

100. ijo1366_T_ECOLI_1487_ALAt4pp
   L-Alanine [periplasm] + na1 [periplasm] => L-Alanine [cytosol] + na1 [cytosol]

101. ijo1366_ALAt2pp_copy2
   L-Alanine [periplasm] + H+ [periplasm] <=> L-Alanine [cytosol] + H+ [cytosol]

102. ijo1366_T_ECOLI_1806_GLCUR1Ptex
   glcur1p [extracellular space] <=> glcur1p [periplasm]

103. ijo1366_T_ECOLI_1785_GALTtex
   galt [extracellular space] <=> galt [periplasm]

104. ijo1366_T_ECOLI_1786_GALTptspp
   Phosphoenolpyruvate [cytosol] + galt [periplasm] => Pyruvate [cytosol] + galt1p [cytosol]

105. ijo1366_T_ECOLI_1772_G3PStex
   g3ps [extracellular space] <=> g3ps [periplasm]

106. ijo1366_T_ECOLI_1563_G3PSabcpp
   H2O [cytosol] + ATP [cytosol] + g3ps [periplasm] => ADP [cytosol] + Phosphate [cytosol] + H+ [cytosol] + g3ps [cytosol]

107. T_ECOLI_254_DM_4HBA
   4hba [cytosol] => 4hba [extracellular space]

108. ijo1366_T_ECOLI_1615_PG161abcpp
   H2O [cytosol] + ATP [cytosol] + Phosphatidylglycerol (dihexadec-9-enoyl, n-C16:1) [cytosol] => ADP [cytosol] + Phosphate [cytosol] + H+ [cytosol] + pg161 [periplasm]

109. ijo1366_T_ECOLI_1457_ACGAM1Ptex
   acgam1p [extracellular space] <=> acgam1p [periplasm]

110. ijo1366_T_ECOLI_2074_Zn2tex
   zn2 [extracellular space] <=> Zn2+ [periplasm]

111. ijo1366_T_ECOLI_1642_ZNabcpp
   H2O [cytosol] + ATP [cytosol] + Zn2+ [periplasm] => ADP [cytosol] + Phosphate [cytosol] + Zn2+ [cytosol] + H+ [cytosol]

112. ijo1366_T_ECOLI_1896_ZN2t3pp
   Zn2+ [cytosol] + H+ [periplasm] => Zn2+ [periplasm] + H+ [cytosol]

113. ijo1366_T_ECOLI_2075_ZN2tpp
   Zn2+ [periplasm] => Zn2+ [cytosol]

114. ijo1366_T_ECOLI_1641_ZN2abcpp
   H2O [cytosol] + ATP [cytosol] + Zn2+ [cytosol] => ADP [cytosol] + Phosphate [cytosol] + Zn2+ [periplasm] + H+ [cytosol]

115. ijo1366_T_ECOLI_1723_ETHAtex
   etha [extracellular space] <=> etha [periplasm]

116. ijo1366_T_ECOLI_1724_ETHAt2pp
   H+ [periplasm] + etha [periplasm] => H+ [cytosol] + etha [cytosol]

117. ijo1366_T_ECOLI_1598_PA140abcpp
   H2O [cytosol] + ATP [cytosol] + 1,2-ditetradecanoyl-sn-glycerol 3-phosphate [cytosol] => ADP [cytosol] + Phosphate [cytosol] + H+ [cytosol] + pa140 [periplasm]

118. ijo1366_T_ECOLI_1414_2AGPG160tipp
   2agpg160 [periplasm] => 2-Acyl-sn-glycero-3-phosphoglycerol (n-C16:0) [cytosol]

119. ijo1366_T_ECOLI_1455_ACGAtex
   acgam [extracellular space] <=> acgam [periplasm]

120. ijo1366_T_ECOLI_1456_ACGAptspp
   Phosphoenolpyruvate [cytosol] + acgam [periplasm] => Pyruvate [cytosol] + acgam6p [cytosol]

121. ijo1366_T_ECOLI_1725_ETHSO3tex
   ethso3 [extracellular space] <=> ethso3 [periplasm]

122. ijo1366_T_ECOLI_1550_ETHSO3abcpp
   H2O [cytosol] + ATP [cytosol] + ethso3 [periplasm] => ADP [cytosol] + Phosphate [cytosol] + H+ [cytosol] + Ethanesulfonate [cytosol]

123. ijo1366_T_ECOLI_1750_FORtex
   for [extracellular space] <=> for [periplasm]

124. ECOLI_1752_FDH4pp_nottransport
   for [periplasm] + 2 H+ [cytosol] + Q [cytosol] => CO2 [cytosol] + H+ [periplasm] + QH2 [cytosol]

125. ijo1366_ECOLI_1987_NO3R1bpp_nottransport
   Nitrate [periplasm] + QH2 [cytosol] => H2O [periplasm] + Nitrite [periplasm] + Q [cytosol]

126. ijo1366_T_ECOLI_1366_NTRIR4pp
   2 H+ [periplasm] + Nitrite [periplasm] + 3 Menaquinol [cytosol] => 2 H2O [periplasm] + 3 mql7 [cytosol] + nh4 [periplasm]

127. ijo1366_T_ECOLI_1360_HYD2pp
   2 H+ [cytosol] + H2 [cytosol] + mql7 [cytosol] => 2 H+ [periplasm] + Menaquinol [cytosol]

128. ijo1366_ECOLI_1709_DMSOR1pp_nottransport
   Menaquinol [cytosol] + DMSO [periplasm] => H2O [periplasm] + Methyl sulfide [periplasm] + mql7 [cytosol]

129. ijo1366_T_ECOLI_1707_DMStex
   dms [extracellular space] <=> Methyl sulfide [periplasm]

130. ijo1366_T_ECOLI_1379_NADH17pp
   NADH [cytosol] + 4 H+ [cytosol] + mql7 [cytosol] => NAD [cytosol] + 3 H+ [periplasm] + Menaquinol [cytosol]

131. ijo1366_ECOLI_1963_NO3R2bpp_nottransport
   Nitrate [periplasm] + Menaquinol [cytosol] => H2O [periplasm] + Nitrite [periplasm] + mql7 [cytosol]

132. ijo1366_T_ECOLI_1866_NO2t2rpp
   H+ [periplasm] + Nitrite [periplasm] <=> H+ [cytosol] + no2 [cytosol]

133. ijo1366_T_ECOLI_1984_NO3t7pp
   no2 [cytosol] + Nitrate [periplasm] => Nitrite [periplasm] + no3 [cytosol]

134. ijo1366_T_ECOLI_1371_NTRIR3pp
   2 H+ [periplasm] + Nitrite [periplasm] + 3 QH2 [cytosol] => 2 H2O [periplasm] + 3 Q [cytosol] + nh4 [periplasm]

135. ijo1366_ECOLI_1798_GLCDpp_nottransport
   H2O [periplasm] + glc-D [periplasm] + Q [cytosol] => H+ [periplasm] + glcn [periplasm] + QH2 [cytosol]

136. ijo1366_T_ECOLI_1378_CYTBO3_4pp
   0.5 O2 [cytosol] + 4 H+ [cytosol] + QH2 [cytosol] => H2O [cytosol] + 4 H+ [periplasm] + Q [cytosol]

137. ijo1366_T_ECOLI_1380_NADH16pp
   NADH [cytosol] + 4 H+ [cytosol] + Q [cytosol] => NAD [cytosol] + 3 H+ [periplasm] + QH2 [cytosol]

138. ijo1366_T_ECOLI_1365_NO3R1pp
   2 H+ [cytosol] + no3 [cytosol] + QH2 [cytosol] => H2O [cytosol] + 2 H+ [periplasm] + no2 [cytosol] + Q [cytosol]

139. ijo1366_T_ECOLI_1361_HYD1pp
   2 H+ [cytosol] + H2 [cytosol] + Q [cytosol] => 2 H+ [periplasm] + QH2 [cytosol]

140. ijo1366_T_ECOLI_1359_CYTBDpp
   0.5 O2 [cytosol] + 2 H+ [cytosol] + QH2 [cytosol] => H2O [cytosol] + 2 H+ [periplasm] + Q [cytosol]

141. Formate dehydrogenase (quinone-8) (periplasm)
   for [periplasm] + 2 H+ [cytosol] + Q [cytosol] => co2 [periplasm] + H+ [periplasm] + QH2 [cytosol]

142. ijo1366_T_ECOLI_1985_NO2tex
   no2 [extracellular space] <=> Nitrite [periplasm]

143. ijo1366_T_ECOLI_1364_NO3R2pp
   2 H+ [cytosol] + no3 [cytosol] + Menaquinol [cytosol] => H2O [cytosol] + 2 H+ [periplasm] + no2 [cytosol] + mql7 [cytosol]

144. ECOLI_1751_FDH5pp_nottransport
   for [periplasm] + 2 H+ [cytosol] + mql7 [cytosol] => CO2 [cytosol] + H+ [periplasm] + Menaquinol [cytosol]

145. ijo1366_T_ECOLI_1363_CYTBD2pp
   0.5 O2 [cytosol] + 2 H+ [cytosol] + Menaquinol [cytosol] => H2O [cytosol] + 2 H+ [periplasm] + mql7 [cytosol]

146. Formate Dehydrogenase (menaquinone-8) (periplasm)
   for [periplasm] + 2 H+ [cytosol] + mql7 [cytosol] => co2 [periplasm] + H+ [periplasm] + Menaquinol [cytosol]

147. ijo1366_ECOLI_1863_TMAOR1pp_nottransport
   H+ [periplasm] + tmao [periplasm] + Menaquinol [cytosol] => H2O [periplasm] + tma [periplasm] + mql7 [cytosol]

148. ijo1366_T_ECOLI_2043_TMAtex
   tma [extracellular space] <=> tma [periplasm]

149. ijo1366_T_ECOLI_1753_FORt2pp
   for [periplasm] + H+ [periplasm] => for [cytosol] + H+ [cytosol]

150. ijo1366_T_ECOLI_1749_FORtppi
   for [cytosol] => for [periplasm]

151. ijo1366_T_ECOLI_1823_GLYC3Ptex
   glyc3p [extracellular space] <=> glyc3p [periplasm]

152. ijo1366_T_ECOLI_1569_GLYC3Pabcpp
   H2O [cytosol] + ATP [cytosol] + glyc3p [periplasm] => ADP [cytosol] + Phosphate [cytosol] + H+ [cytosol] + Glycerol-3-phosphate [cytosol]

153. ijo1366_T_ECOLI_1824_GLYC3Pt6pp
   Phosphate [cytosol] + glyc3p [periplasm] => Phosphate [periplasm] + Glycerol-3-phosphate [cytosol]

154. ijo1366_T_ECOLI_1976_NH4tex
   nh4 [extracellular space] <=> nh4 [periplasm]

155. ijo1366_T_ECOLI_1730_FALDtex
   fald [extracellular space] <=> fald [periplasm]

156. ijo1366_T_ECOLI_1731_FALDtpp
   fald [periplasm] <=> Formaldehyde [cytosol]

157. ijo1366_T_ECOLI_2016_PSERtex
   pser-L [extracellular space] <=> pser-L [periplasm]

158. ijo1366_T_ECOLI_1936_MALtex
   mal-L [extracellular space] <=> mal-L [periplasm]

159. ijo1366_T_ECOLI_1376_MALt2_3pp
   3 H+ [periplasm] + mal-L [periplasm] => 3 H+ [cytosol] + L-Malate [cytosol]

160. L-malate transport out via proton antiport (periplasm)
   H+ [periplasm] + L-Malate [cytosol] => H+ [cytosol] + mal-L [periplasm]

161. ijo1366_T_ECOLI_1368_MALt2_2pp
   2 H+ [periplasm] + mal-L [periplasm] => 2 H+ [cytosol] + L-Malate [cytosol]

162. ijo1366_T_ECOLI_1650_CBL1tonex
   H+ [periplasm] + cbl1 [extracellular space] => H+ [cytosol] + cbl1 [periplasm]

163. ijo1366_T_ECOLI_1525_CBL1abcpp
   H2O [cytosol] + ATP [cytosol] + cbl1 [periplasm] => ADP [cytosol] + Phosphate [cytosol] + H+ [cytosol] + cbl1 [cytosol]

164. ijo1366_T_ECOLI_1687_CYStex
   cys-L [extracellular space] <=> cys-L [periplasm]

165. ijo1366_T_ECOLI_1549_CYSabcpp
   H2O [cytosol] + ATP [cytosol] + cys-L [periplasm] => ADP [cytosol] + Phosphate [cytosol] + H+ [cytosol] + L-Cysteine [cytosol]

166. ijo1366_T_ECOLI_1548_CYSabc2pp
   H2O [cytosol] + ATP [cytosol] + L-Cysteine [cytosol] => ADP [cytosol] + Phosphate [cytosol] + H+ [cytosol] + cys-L [periplasm]

167. ijo1366_T_ECOLI_1686_CYStpp
   L-Cysteine [cytosol] => cys-L [periplasm]

168. T_ECOLI_1739_FE3HOXUtex
   H+ [periplasm] + fe3hox-un [cytosol] => H+ [cytosol] + fe3hox-un [periplasm]

169. T_ECOLI_1740_FE3HOXUtpp
   H+ [periplasm] + fe3hox-un [periplasm] => H+ [cytosol] + fe3hox-un [extracellular space]

170. Fe(III)hydroxamate unloaded secretion (extracellular)
   H+ [periplasm] + fe3hox-un [periplasm] => H+ [cytosol] + fe3hox-un [extracellular space]

171. ijo1366_T_ECOLI_1779_GALCTtex
   galct-D [extracellular space] <=> galct-D [periplasm]

172. ijo1366_T_ECOLI_1780_GALCTt2rpp
   H+ [periplasm] + galct-D [periplasm] <=> H+ [cytosol] + galct-D [cytosol]

173. ijo1366_T_ECOLI_1685_CYSDtex
   cys-D [extracellular space] <=> D-Cysteine [periplasm]

174. ijo1366_T_ECOLI_1547_CYSDabcpp
   H2O [cytosol] + ATP [cytosol] + D-Cysteine [periplasm] => ADP [cytosol] + Phosphate [cytosol] + H+ [cytosol] + D-Cysteine [cytosol]

175. ijo1366_T_ECOLI_1828_GMPtex
   gmp [extracellular space] <=> gmp [periplasm]

176. ijo1366_T_ECOLI_1775_GALBDtex
   gal-bD [extracellular space] <=> gal-bD [periplasm]

177. ijo1366_T_ECOLI_1604_PE120abcpp
   H2O [cytosol] + ATP [cytosol] + Phosphatidylethanolamine (didodecanoyl, n-C12:0) [cytosol] => ADP [cytosol] + Phosphate [cytosol] + H+ [cytosol] + pe120 [periplasm]

178. ijo1366_T_ECOLI_1662_CO2tpp
   co2 [periplasm] <=> CO2 [cytosol]

179. ijo1366_T_ECOLI_2070_XMPtex
   xmp [extracellular space] <=> xmp [periplasm]

180. ijo1366_T_ECOLI_1387_12DGR181tipp
   12dgr181 [periplasm] => 1,2-Diacyl-sn-glycerol (dioctadec-11-enoyl, n-C18:1) [cytosol]

181. ijo1366_T_ECOLI_1425_2AGPA161tipp
   2hdec9eg3p [periplasm] => 2-hexadec-9-enoyl-sn-glycerol 3-phosphate [cytosol]

182. ijo1366_T_ECOLI_2018_PYRtex
   Pyruvate [extracellular space] <=> pyr [periplasm]

183. ijo1366_T_ECOLI_2046_TRPtex
   trp-L [extracellular space] <=> trp-L [periplasm]

184. ijo1366_T_ECOLI_1885_TRPt2rpp
   trp-L [periplasm] + H+ [periplasm] <=> L-Tryptophan [cytosol] + H+ [cytosol]

185. ijo1366_T_ECOLI_2015_PSCLYStex
   psclys [extracellular space] <=> psclys [periplasm]

186. ijo1366_T_ECOLI_1872_PSCLYSt2pp
   H+ [periplasm] + psclys [periplasm] => H+ [cytosol] + Psicoselysine [cytosol]

187. ijo1366_T_ECOLI_1413_2AGPG141tipp
   2agpg141 [periplasm] => 2-Acyl-sn-glycero-3-phosphoglycerol (n-C14:1) [cytosol]

188. ijo1366_ECOLI_1497_AGM3Pt2pp_nottransport
   H+ [periplasm] + anhgm3p [periplasm] => H+ [cytosol] + N-Acetyl-D-glucosamine(anhydrous)N-Acetylmuramyl-tripeptide [cytosol]

189. ijo1366_T_ECOLI_1390_12PPDStex
   12ppd-S [extracellular space] <=> 12ppd-S [periplasm]

190. ijo1366_T_ECOLI_1391_12PPDStpp
   12ppd-S [periplasm] <=> 12ppd-S [cytosol]

191. ijo1366_T_ECOLI_2023_DSERtex
   ser-D [extracellular space] <=> ser-D [periplasm]

192. ijo1366_T_ECOLI_1876_DSERt2pp
   H+ [periplasm] + ser-D [periplasm] => H+ [cytosol] + ser-D [cytosol]

193. ijo1366_T_ECOLI_1622_PGP161abcpp
   H2O [cytosol] + ATP [cytosol] + Phosphatidylglycerophosphate (dihexadec-9-enoyl, n-C16:1) [cytosol] => ADP [cytosol] + Phosphate [cytosol] + H+ [cytosol] + pgp161 [periplasm]

194. ijo1366_T_ECOLI_1776_GALtex
   gal [extracellular space] <=> gal [periplasm]

195. ijo1366_T_ECOLI_1564_GALabcpp
   H2O [cytosol] + ATP [cytosol] + gal [periplasm] => ADP [cytosol] + Phosphate [cytosol] + H+ [cytosol] + gal [cytosol]

196. ijo1366_T_ECOLI_1777_GALt2pp
   H+ [periplasm] + gal [periplasm] => H+ [cytosol] + gal [cytosol]

197. ijo1366_T_ECOLI_1433_3CMPtex
   3'-CMP [extracellular space] <=> 3cmp [periplasm]

198. ijo1366_T_ECOLI_1655_CHLtex
   chol [extracellular space] <=> chol [periplasm]

199. ijo1366_T_ECOLI_1528_CHLabcpp
   H2O [cytosol] + ATP [cytosol] + chol [periplasm] => ADP [cytosol] + Phosphate [cytosol] + H+ [cytosol] + chol [cytosol]

200. ijo1366_T_ECOLI_1656_CHLt2pp
   H+ [periplasm] + chol [periplasm] => H+ [cytosol] + chol [cytosol]

201. ijo1366_T_ECOLI_1927_4PEPTtex
   LalaDgluMdapDala [extracellular space] <=> LalaDgluMdapDala [periplasm]

202. ijo1366_ECOLI_1928_4PEPTabcpp_nottransport
   H2O [cytosol] + ATP [cytosol] + LalaDgluMdapDala [periplasm] => ADP [cytosol] + Phosphate [cytosol] + H+ [cytosol] + L-alanine-D-glutamate-meso-2,6-diaminoheptanedioate-D-alanine [cytosol]

203. ijo1366_T_ECOLI_1453_ACGALtex
   acgal [extracellular space] <=> acgal [periplasm]

204. ijo1366_T_ECOLI_1978_NI2tex
   ni2 [extracellular space] <=> ni2 [periplasm]

205. ijo1366_T_ECOLI_1595_NI2uabcpp
   H2O [cytosol] + ATP [cytosol] + ni2 [periplasm] => ADP [cytosol] + Phosphate [cytosol] + H+ [cytosol] + ni2 [cytosol]

206. ijo1366_T_ECOLI_1594_NI2abcpp
   H2O [cytosol] + ATP [cytosol] + ni2 [cytosol] => ADP [cytosol] + Phosphate [cytosol] + H+ [cytosol] + ni2 [periplasm]

207. ijo1366_T_ECOLI_1979_NI2tpp
   ni2 [periplasm] => ni2 [cytosol]

208. ijo1366_T_ECOLI_1865_NI2t3pp
   H+ [periplasm] + ni2 [cytosol] => H+ [cytosol] + ni2 [periplasm]

209. ijo1366_T_ECOLI_1726_ETOHtex
   etoh [extracellular space] <=> etoh [periplasm]

210. T_ECOLI_1727_ETOHt2rpp
   H+ [periplasm] + etoh [periplasm] <=> H+ [cytosol] + etoh [cytosol]

211. Ethanol reversible transport via diffusion (periplasm)
   etoh [periplasm] <=> etoh [cytosol]

212. ijo1366_T_ECOLI_1398_23CGMPtex
   23cgmp [extracellular space] <=> 23cgmp [periplasm]

213. ijo1366_T_ECOLI_1597_PA120abcpp
   H2O [cytosol] + ATP [cytosol] + 1,2-didodecanoyl-sn-glycerol 3-phosphate [cytosol] => ADP [cytosol] + Phosphate [cytosol] + H+ [cytosol] + pa120 [periplasm]

214. T_ECOLI_1115_DM_OXAM
   oxam [cytosol] => oxam [extracellular space]

215. ijo1366_T_ECOLI_1612_PG140abcpp
   H2O [cytosol] + ATP [cytosol] + Phosphatidylglycerol (ditetradecanoyl, n-C14:0) [cytosol] => ADP [cytosol] + Phosphate [cytosol] + H+ [cytosol] + pg140 [periplasm]

216. ijo1366_T_ECOLI_1458_ACMANAtex
   acmana [extracellular space] <=> acmana [periplasm]

217. ijo1366_T_ECOLI_1459_ACMANAptspp
   Phosphoenolpyruvate [cytosol] + acmana [periplasm] => Pyruvate [cytosol] + acmanap [cytosol]

218. ijo1366_T_ECOLI_1419_DDGLCNtex
   2ddglcn [extracellular space] <=> 2ddglcn [periplasm]

219. ijo1366_T_ECOLI_1420_DDGLCNt2rpp
   H+ [periplasm] + 2ddglcn [periplasm] <=> H+ [cytosol] + 2ddglcn [cytosol]

220. ijo1366_T_ECOLI_1773_G6Ptex
   g6p [extracellular space] <=> g6p [periplasm]

221. ijo1366_T_ECOLI_1774_G6Pt6_2pp
   2 Phosphate [cytosol] + g6p [periplasm] => 2 Phosphate [periplasm] + D-glucose-6-phosphate [cytosol]

222. ijo1366_T_ECOLI_1617_PG181abcpp
   H2O [cytosol] + ATP [cytosol] + Phosphatidylglycerol (dioctadec-11-enoyl, n-C18:1) [cytosol] => ADP [cytosol] + Phosphate [cytosol] + H+ [cytosol] + pg181 [periplasm]

223. ijo1366_T_ECOLI_1990_O2tex
   o2 [extracellular space] <=> O2 [periplasm]

224. ijo1366_T_ECOLI_1682_CYANtex
   cyan [extracellular space] <=> cyan [periplasm]

225. ijo1366_T_ECOLI_1911_HYXNtex
   hxan [extracellular space] <=> hxan [periplasm]

226. ijo1366_T_ECOLI_1912_HYXNtpp
   hxan [periplasm] <=> HYXN [cytosol]

227. ijo1366_T_ECOLI_1451_ACALDtex
   Acetaldehyde [extracellular space] <=> acald [periplasm]

228. ijo1366_T_ECOLI_1452_ACALDtpp
   acald [periplasm] <=> Acetaldehyde [cytosol]

229. ijo1366_T_ECOLI_1606_PE141abcpp
   H2O [cytosol] + ATP [cytosol] + Phosphatidylethanolamine (ditetradec-7-enoyl, n-C14:1) [cytosol] => ADP [cytosol] + Phosphate [cytosol] + H+ [cytosol] + pe141 [periplasm]

230. ijo1366_T_ECOLI_1683_CYNTtex
   cynt [extracellular space] <=> cynt [periplasm]

231. ijo1366_T_ECOLI_1684_CYNTt2pp
   H+ [periplasm] + cynt [periplasm] => H+ [cytosol] + cynt [cytosol]

232. ijo1366_T_ECOLI_1437_HPPPNtex
   3hpppn [extracellular space] <=> 3hpppn [periplasm]

233. ijo1366_T_ECOLI_1438_HPPPNt2rpp
   3hpppn [periplasm] + H+ [periplasm] <=> 3-(3-hydroxy-phenyl)propionate [cytosol] + H+ [cytosol]

234. ijo1366_T_ECOLI_1841_HOMt2pp
   H+ [periplasm] + hom-L [cytosol] => H+ [cytosol] + hom-L [periplasm]

235. ijo1366_T_ECOLI_1909_HOMtex
   hom-L [extracellular space] <=> hom-L [periplasm]

236. ijo1366_T_ECOLI_1757_FRULYStex
   frulys [extracellular space] <=> frulys [periplasm]

237. ijo1366_T_ECOLI_1758_FRULYSt2pp
   H+ [periplasm] + frulys [periplasm] => H+ [cytosol] + Fructoselysine [cytosol]

238. ijo1366_T_ECOLI_1787_GALURtex
   galur [extracellular space] <=> galur [periplasm]

239. ijo1366_T_ECOLI_1788_GALURt2rpp
   H+ [periplasm] + galur [periplasm] <=> H+ [cytosol] + galur [cytosol]

240. ijo1366_T_ECOLI_1789_GAMtex
   gam [extracellular space] <=> gam [periplasm]

241. ijo1366_T_ECOLI_1790_GAMptspp
   Phosphoenolpyruvate [cytosol] + gam [periplasm] => Pyruvate [cytosol] + gam6p [cytosol]

242. ijo1366_T_ECOLI_1804_GLCURtex
   Glucuronate [extracellular space] <=> glcur [periplasm]

243. ijo1366_T_ECOLI_1805_GLCURt2rpp
   H+ [periplasm] + glcur [periplasm] <=> H+ [cytosol] + glcur [cytosol]

244. ijo1366_T_ECOLI_2028_SO3tex
   so3 [extracellular space] <=> so3 [periplasm]

245. ijo1366_T_ECOLI_1908_HIStex
   his-L [extracellular space] <=> his-L [periplasm]

246. ijo1366_T_ECOLI_1840_HISt2rpp
   H+ [periplasm] + his-L [periplasm] <=> H+ [cytosol] + L-Histidine [cytosol]

247. ijo1366_T_ECOLI_1573_HISabcpp
   H2O [cytosol] + ATP [cytosol] + his-L [periplasm] => ADP [cytosol] + Phosphate [cytosol] + H+ [cytosol] + L-Histidine [cytosol]

248. ijo1366_T_ECOLI_1626_PIuabcpp
   H2O [cytosol] + ATP [cytosol] + Phosphate [periplasm] => ADP [cytosol] + 2 Phosphate [cytosol] + H+ [cytosol]

249. ijo1366_T_ECOLI_1680_CU2tex
   cu2 [extracellular space] <=> cu2 [periplasm]

250. ijo1366_T_ECOLI_1681_CU2tpp
   cu2 [periplasm] => cu2 [cytosol]

251. ijo1366_T_ECOLI_1546_CU2abcpp
   H2O [cytosol] + ATP [cytosol] + cu2 [cytosol] => ADP [cytosol] + Phosphate [cytosol] + H+ [cytosol] + cu2 [periplasm]

252. ijo1366_T_ECOLI_1811_GLYtex
   gly [extracellular space] <=> gly [periplasm]

253. ijo1366_T_ECOLI_1812_GLYt2pp
   gly [periplasm] + H+ [periplasm] => Glycine [cytosol] + H+ [cytosol]

254. ijo1366_T_ECOLI_2071_XTSNtex
   xtsn [extracellular space] <=> xtsn [periplasm]

255. ijo1366_T_ECOLI_1893_XTSNt2rpp
   H+ [periplasm] + xtsn [periplasm] <=> H+ [cytosol] + xtsn [cytosol]

256. ijo1366_T_ECOLI_2067_VALtex
   val-L [extracellular space] <=> L-Valine [periplasm]

257. ijo1366_T_ECOLI_1891_VALt2rpp
   H+ [periplasm] + L-Valine [periplasm] <=> H+ [cytosol] + L-Valine [cytosol]

258. ijo1366_T_ECOLI_1639_VALabcpp
   H2O [cytosol] + ATP [cytosol] + L-Valine [periplasm] => ADP [cytosol] + Phosphate [cytosol] + H+ [cytosol] + L-Valine [cytosol]

259. ijo1366_T_ECOLI_1910_HXAtex
   hxa [extracellular space] <=> hxa [periplasm]

260. ijo1366_ECOLI_1533_FACOAL60t2pp_nottransport
   ATP [cytosol] + CoA [cytosol] + H+ [periplasm] + hxa [periplasm] => PPi [cytosol] + AMP [cytosol] + H+ [cytosol] + hxcoa [cytosol]

261. ijo1366_T_ECOLI_1842_HEXt2rpp
   H+ [periplasm] + hxa [periplasm] <=> H+ [cytosol] + hxa [cytosol]

262. ijo1366_T_ECOLI_1406_2AGPE141tipp
   2agpe141 [periplasm] => 2-Acyl-sn-glycero-3-phosphoethanolamine (n-C14:1) [cytosol]

263. ijo1366_T_ECOLI_1625_PHEMEabcpp
   H2O [cytosol] + ATP [cytosol] + Heme [cytosol] => ADP [cytosol] + Phosphate [cytosol] + pheme [periplasm] + H+ [cytosol]

264. ijo1366_T_ECOLI_2005_PHEMEtiex
   pheme [periplasm] => pheme [extracellular space]

265. ijo1366_T_ECOLI_1400_23DAPPAtex
   23dappa [extracellular space] <=> 23dappa [periplasm]

266. ijo1366_T_ECOLI_1401_23DAPPAt2pp
   H+ [periplasm] + 23dappa [periplasm] => H+ [cytosol] + 2,3-Diaminopropionate [cytosol]

267. ijo1366_T_ECOLI_1924_L_LACtex
   lac-L [extracellular space] <=> lac-L [periplasm]

268. ijo1366_T_ECOLI_1851_L_LACt2rpp
   H+ [periplasm] + lac-L [periplasm] <=> H+ [cytosol] + lac-L [cytosol]